One subsystem of AGORA2 Escherichia coli P0302308 3, a genome-scale metabolic model of Escherichia coli P0302308 3, version 2.01: 18 reactions and 16 genes.

- L-aspartate + H2O + O2 → Hydrogen peroxide + Ammonium + Oxaloacetate in the cytosol. L-aspartate oxidase (EC 1.4.3.16), encoded by ECP03023083_RS15765.
- L-aspartate + Fumarate → H+ + Iminoaspartate + Succinate in the cytosol. L-aspartate oxidase (EC 1.4.3.16), no gene assigned.
- Dihydroxyacetone phosphate + Iminoaspartate → 2 H2O + phosphate + quinolinate(2-) in the cytosol. quinolinate synthase (EC 4.1.99.-), encoded by 1116155.3.1045.peg.
- 2 H+ + 5-Phospho-alpha-D-ribose 1-diphosphate + quinolinate(2-) → CO2 + Nicotinate D-ribonucleotide + Diphosphate in the cytosol. Nicotinate-Nucleotide Diphosphorylase (Carboxylating) (EC 2.4.2.19), encoded by 1116155.3.364.peg.
- ATP + H+ + Nicotinate D-ribonucleotide → Deamino-NAD+ + Diphosphate in the cytosol. Nicotinate-Nucleotide Adenylyltransferase (EC 2.7.7.1, 2.7.7.18), encoded by 1116155.3.944_4.peg.
- ATP + Deamino-NAD+ + Ammonium → AMP + H+ + NAD+ + Diphosphate in the cytosol. NAD synthase (nh3) (EC 6.3.1.5, 6.3.5.1), encoded by 1116155.3.2369.peg.
- 5,6-Dimethylbenzimidazole + Nicotinate D-ribonucleotide → N1-(5-Phospho-alpha-D-ribosyl)-5,6-dimethylbenzimidazole + H+ + Nicotinate in the cytosol. Nicotinate-nucleotide dimethylbenzimidazole phosphoribosyltransferase (EC 2.4.2.21), encoded by ECP03023083_RS12660.
- H+ + Nicotinate + 5-Phospho-alpha-D-ribose 1-diphosphate → Nicotinate D-ribonucleotide + Diphosphate in the cytosol. NAPRTase (EC 2.4.2.11), encoded by ECP03023083_RS07420.
- H2O + Nicotinate D-ribonucleotide → Nicotinate D-ribonucleoside + phosphate in the cytosol. Nicotinate D-Ribonucleotide Phosphohydrolase (EC 3.1.3.-, 3.1.3.5), encoded by ECP03023083_RS04095.
- H+ + Nicotinate + alpha-D-Ribose 1-phosphate ⇌ Nicotinate D-ribonucleoside + phosphate in the cytosol. nucleotide phosphatase (EC 2.4.2.1), encoded by ECP03023083_RS26165.
- L-aspartate + O2 → Hydrogen peroxide + H+ + Iminoaspartate in the cytosol. L-aspartate oxidase (EC 1.4.3.16), encoded by 1116155.3.3111.peg.
- ATP + NAD+ → ADP + H+ + NADP+ in the cytosol. NAD Kinase (EC 2.7.1.23), encoded by ECP03023083_RS16025.
- dTTP + NAD+ → dTDP + H+ + NADP+ in the cytosol. NAD kinase (dTTP) (EC 2.7.1.23), encoded by ECP03023083_RS16025.
- ATP + H+ + NMN → NAD+ + Diphosphate in the cytosol. nicotinamide-nucleotide adenylyltransferase (EC 2.7.7.1, 2.7.7.18), encoded by ECP03023083_RS26195.
- ADP + H+ + NMN → ATP + N-Ribosylnicotinamide in the cytosol. NMN phosphatase (EC 3.1.3.2), encoded by ECP03023083_RS26195.
- phosphate + N-Ribosylnicotinamide ⇌ H+ + Nicotinamide + alpha-D-Ribose 1-phosphate in the cytosol. Purine-Nucleoside Phosphorylase (EC 2.4.2.-, 2.4.2.1), encoded by ECP03023083_RS26165.
- H2O + Nicotinamide → Nicotinate + Ammonium in the cytosol. nicotinamidase (EC 3.5.1.19), encoded by ECP03023083_RS12235.
- NAD+ + NADPH ⇌ NADH + NADP+ in the cytosol. NAD(P) transhydrogenase (B-specific) (EC 1.6.1.1), encoded by ECP03023083_RS23595 or ECP03023083_RS11360 or ECP03023083_RS11355.

Genes: ECP03023083_RS15765, 1116155.3.3111.peg, ECP03023083_RS16025, 1116155.3.2369.peg, ECP03023083_RS07420, ECP03023083_RS26195, ECP03023083_RS12235, 1116155.3.944_4.peg, ECP03023083_RS12660, 1116155.3.364.peg, ECP03023083_RS26165, ECP03023083_RS04095, 1116155.3.1045.peg, ECP03023083_RS23595, ECP03023083_RS11360, ECP03023083_RS11355

Subsystem: NAD metabolism